Path2Models BMID000000142140: Purine metabolism
Organism: Dactylococcopsis salina PCC 8305
71 reactions and 59 genes.
The model assigns no subsystems; reactions are grouped by the KEGG pathway of their KEGG reaction, so a group may be only a fragment of its pathway. Arrows are two-way because the pipeline did not curate directions.

1. ATP:pyruvate 2-O-phosphotransferase, EC 2.7.1.40
   pyruvate + ATP <-> H(+) + ADP + phosphoenolpyruvate  (intracellular)
   Genes: Dacsa_1965 or Dacsa_2681 or Dacsa_0656 or Dacsa_2295 or Dacsa_3230
   KEGG R00200

2. GTP:pyruvate 2-O-phosphotransferase, EC 2.7.1.40
   H(+) + pyruvate + GTP <-> H(+) + GDP(2-) + phosphoenolpyruvate  (intracellular)
   Genes: Dacsa_1965 or Dacsa_2681 or Dacsa_0656
   KEGG R00430

3. IMP:L-aspartate ligase (GDP-forming), EC 6.3.4.4
   H(+) + IMP(2-) + L-aspartate(1-) + GTP <-> 2 H(+) + GDP(2-) + N(6)-(1,2-dicarboxylatoethyl)-AMP(4-) + phosphate  (intracellular)
   Genes: Dacsa_2700
   KEGG R01135

4. N6-(1,2-dicarboxyethyl)AMP AMP-lyase (fumarate-forming), EC 4.3.2.2
   AMP + fumarate(2-) <-> N(6)-(1,2-dicarboxylatoethyl)-AMP(4-)  (intracellular)
   Genes: Dacsa_2172
   KEGG R01083

5. ATP:GMP phosphotransferase, EC 2.7.4.8
   H(+) + GMP(3-) + ATP <-> GDP(2-) + ADP  (intracellular)
   Genes: Dacsa_2562
   KEGG R00332

6. polyribonucleotide:phosphate guanylyltransferase, EC 2.7.7.8
   A 3'-phosphopolynucleotide + phosphate <-> GDP(2-) + A 3'-phosphopolynucleotide  (intracellular)
   Genes: Dacsa_3028
   KEGG R00439

7. polyribonucleotide:phosphate adenylyltransferase, EC 2.7.7.8
   A 3'-phosphopolynucleotide + phosphate <-> A 3'-phosphopolynucleotide + ADP  (intracellular)
   Genes: Dacsa_3028
   KEGG R00437

8. ATP:polynucleotide adenylyltransferase, EC 2.7.7.19, 2.7.7.48, 2.7.7.6
   ATP + A 3'-phosphopolynucleotide <-> diphosphate(3-) + A 3'-phosphopolynucleotide  (intracellular)
   Genes: Dacsa_0620 or Dacsa_0621 or Dacsa_0622 or Dacsa_3519 or Dacsa_3676
   KEGG R00435

9. GTP:RNA guanylyltransferase (DNA-directed), EC 2.7.7.48, 2.7.7.6
   A 3'-phosphopolynucleotide + GTP <-> diphosphate(3-) + A 3'-phosphopolynucleotide  (intracellular)
   Genes: Dacsa_0620 or Dacsa_0621 or Dacsa_0622 or Dacsa_3519 or Dacsa_3676
   KEGG R00441

10. 5-phosphoribosylamine:diphosphate phospho-alpha-D-ribosyltransferase (glutamate-amidating), EC 2.4.2.14
   H2O + L-glutamine zwitterion + 5-phosphoribosyl diphosphate <-> diphosphate(3-) + 5-phosphonato-D-ribosylaminium(1-) + L-glutamate  (intracellular)
   Genes: Dacsa_3469
   KEGG R01072

11. Xanthosine-5'-phosphate:L-glutamine amido-ligase (AMP-forming), EC 6.3.4.1, 6.3.5.2
   H2O + 5'-xanthylate(2-) + ATP + L-glutamine zwitterion <-> 2 H(+) + diphosphate(3-) + GMP(3-) + AMP + L-glutamate  (intracellular)
   Genes: Dacsa_1913
   KEGG R01231

12. 5'-Phosphoribosylformylglycinamide:L-glutamine amido-ligase (ADP-forming), EC 6.3.5.3
   H2O + ATP + L-glutamine zwitterion + N(2)-formyl-N(1)-(5-phospho-D-ribosyl)glycinamide(2-) <-> H(+) + 2-(Formamido)-N1-(5-prime-phosphoribosyl)acetamidine + ADP + L-glutamate + phosphate  (intracellular)
   Genes: Dacsa_0452 or Dacsa_0453 or Dacsa_0882
   KEGG R04463

13. 2-(Formamido)-N1-(5-phosphoribosyl)acetamidine cyclo-ligase (ADP-forming), EC 6.3.3.1
   H(+) + ATP + 2-(Formamido)-N1-(5-prime-phosphoribosyl)acetamidine <-> H(+) + 5-amino-1-(5-phosphonato-D-ribosyl)imidazol-3-ium + ADP + phosphate  (intracellular)
   Genes: Dacsa_1073
   KEGG R04208

14. 5-amino-1-(5-phospho-D-ribosyl)imidazole:carbon-dioxide ligase (ADP-forming), EC 6.3.4.18
   2 H(+) + 5-carboxylatoamino-1-(5-O-phosphonato-D-ribosyl)imidazole(3-) + ADP + phosphate <-> ATP + 5-amino-1-(5-phosphonato-D-ribosyl)imidazol-3-ium + bicarbonate  (intracellular)
   Genes: Dacsa_2514
   KEGG R07404

15. Xanthosine-5'-phosphate:ammonia ligase (AMP-forming), EC 6.3.4.1, 6.3.5.2
   2 H(+) + diphosphate(3-) + GMP(3-) + AMP <-> NH4(+) + 5'-xanthylate(2-) + ATP  (intracellular)
   Genes: Dacsa_1913
   KEGG R01230

16. Deoxyadenosine aminohydrolase, EC 3.5.4.17, 3.5.4.4
   H(+) + H2O + 2'-deoxyadenosine <-> NH4(+) + 2'-deoxyinosine  (intracellular)
   Genes: Dacsa_2701
   KEGG R02556

17. Adenosine aminohydrolase, EC 3.5.4.4
   H(+) + H2O + adenosine <-> NH4(+) + inosine  (intracellular)
   Genes: Dacsa_2701
   KEGG R01560

18. Inosine 5'-monophosphate phosphohydrolase, EC 3.1.3.1, 3.1.3.31, 3.1.3.5
   inosine + phosphate <-> IMP(2-) + H2O  (intracellular)
   Genes: Dacsa_0879 or Dacsa_1827
   KEGG R01126

19. IMP:NAD+ oxidoreductase, EC 1.1.1.205
   H(+) + NADH(2-) + 5'-xanthylate(2-) <-> IMP(2-) + H2O + NAD(+)  (intracellular)
   Genes: Dacsa_3228
   KEGG R01130

20. Inosine 5'-triphosphate pyrophosphohydrolase, EC 3.6.1.-, 3.6.1.19, 3.6.1.8
   H2O + ITP(3-) <-> H(+) + diphosphate(3-) + IMP(2-)  (intracellular)
   Genes: Dacsa_1300 or Dacsa_3164
   KEGG R00720

21. IMP 1,2-hydrolase (decyclizing), EC 2.1.2.3, 3.5.4.10
   IMP(2-) + H2O <-> 5-formamido-1-(5-phospho-D-ribosyl)imidazole-4-carboxamide(2-)  (intracellular)
   Genes: Dacsa_3471
   KEGG R01127

22. 10-Formyltetrahydrofolate:5'-phosphoribosyl-5-amino-4-imidazolecarboxamide formyltransferase, EC 2.1.2.3
   10-formyltetrahydrofolate(2-) + 5-amino-1-(5-phospho-D-ribosyl)imidazole-4-carboxamide(2-) <-> 5-formamido-1-(5-phospho-D-ribosyl)imidazole-4-carboxamide(2-) + (6S)-5,6,7,8-tetrahydrofolate  (intracellular)
   Genes: Dacsa_3471 or Dacsa_1009
   KEGG R04560

23. 5-formaminoimidazole-4-carboxamide-1-beta-D-ribofuranosyl 5'-monophosphate synthetase, EC 6.3.4.-
   ATP + 5-amino-1-(5-phospho-D-ribosyl)imidazole-4-carboxamide(2-) + formate <-> 5-formamido-1-(5-phospho-D-ribosyl)imidazole-4-carboxamide(2-) + ADP + phosphate  (intracellular)
   Genes: Dacsa_3471
   KEGG R06975

24. 10-Formyltetrahydrofolate:5'-phosphoribosylglycinamide formyltransferase, EC 2.1.2.2
   H(+) + N(2)-formyl-N(1)-(5-phospho-D-ribosyl)glycinamide(2-) + (6S)-5,6,7,8-tetrahydrofolate <-> 10-formyltetrahydrofolate(2-) + N(1)-(5-phospho-D-ribosyl)glycinamide(1-)  (intracellular)
   Genes: Dacsa_1009 or Dacsa_3471
   KEGG R04325

25. 5-Phospho-D-ribosylamine:glycine ligase (ADP-forming), EC 6.3.4.13
   H(+) + N(1)-(5-phospho-D-ribosyl)glycinamide(1-) + ADP + phosphate <-> glycine + ATP + 5-phosphonato-D-ribosylaminium(1-)  (intracellular)
   Genes: Dacsa_2890
   KEGG R04144

26. Deoxyadenosine 5'-triphosphate:DNA deoxynucleotidyltransferase (DNA-directed), EC 2.7.7.7
   diphosphate(3-) + DNA <-> dATP + DNA  (intracellular)
   Genes: Dacsa_0596 or Dacsa_0846 or Dacsa_0972 or Dacsa_1493 or Dacsa_2610 or Dacsa_2627 or Dacsa_2715
   KEGG R00375

27. ATP:dADP phosphotransferase, EC 2.7.4.6
   ATP + dADP <-> dATP + ADP  (intracellular)
   Genes: Dacsa_0656 or Dacsa_1965 or Dacsa_2681
   KEGG R01137

28. dATP:pyruvate 2-O-phosphotransferase, EC 2.7.1.40
   pyruvate + dATP <-> H(+) + dADP + phosphoenolpyruvate  (intracellular)
   Genes: Dacsa_1965 or Dacsa_2681 or Dacsa_0656
   KEGG R01138

29. ATP:dAMP phosphotransferase, EC 2.7.4.11, 2.7.4.3
   dADP + ADP <-> ATP + dAMP  (intracellular)
   Genes: Dacsa_3671
   KEGG R01547

30. 2'-Deoxyadenosine 5'-monophosphate phosphohydrolase, EC 3.1.3.5
   H2O + dAMP <-> 2'-deoxyadenosine + phosphate  (intracellular)
   Genes: Dacsa_0879 or Dacsa_1827
   KEGG R02088

31. ATP:deoxyadenosine 5'-phosphotransferase, EC 2.7.1.74, 2.7.1.76
   H(+) + dAMP + ADP <-> ATP + 2'-deoxyadenosine  (intracellular)
   Genes: Dacsa_0879 or Dacsa_1827
   KEGG R02089

32. dGTP:pyruvate 2-O-phosphotransferase, EC 2.7.1.40
   pyruvate + dGTP(3-) <-> H(+) + dGDP + phosphoenolpyruvate  (intracellular)
   Genes: Dacsa_1965 or Dacsa_2681 or Dacsa_0656
   KEGG R01858

33. ATP:dGMP phosphotransferase, EC 2.7.4.12, 2.7.4.8
   dGDP + ADP <-> ATP + dGMP(2-)  (intracellular)
   Genes: Dacsa_2562
   KEGG R02090

34. 2'-Deoxyguanosine 5'-monophosphate phosphohydrolase, EC 3.1.3.2, 3.1.3.31, 3.1.3.5, 3.1.3.6, 3.6.1.11
   H2O + dGMP(2-) <-> 2'-deoxyguanosine + phosphate  (intracellular)
   Genes: Dacsa_0879 or Dacsa_1827
   KEGG R01968

35. ATP:deoxyguanosine 5'-phosphotransferase, EC 2.7.1.113, 2.7.1.74
   H(+) + dGMP(2-) + ADP <-> ATP + 2'-deoxyguanosine  (intracellular)
   Genes: Dacsa_0879 or Dacsa_1827
   KEGG R01967

36. 2'-Deoxyguanosine 5'-triphosphate diphosphohydrolase, EC 3.5.4.25, 3.6.1.-, 3.6.1.19, 3.6.1.23, 3.6.1.55, 3.6.1.56
   H2O + dGTP(3-) <-> H(+) + diphosphate(3-) + dGMP(2-)  (intracellular)
   Genes: Dacsa_1300 or Dacsa_3164
   KEGG R01855

37. AMP:diphosphate phospho-D-ribosyltransferase, EC 2.4.2.7, 2.4.2.8
   adenine + 5-phosphoribosyl diphosphate <-> diphosphate(3-) + AMP  (intracellular)
   Genes: Dacsa_1068
   KEGG R00190

38. Deoxyguanosine 5'-triphosphate:DNA deoxynucleotidyltransferase (DNA-directed), EC 2.7.7.7
   diphosphate(3-) + DNA <-> dGTP(3-) + DNA  (intracellular)
   Genes: Dacsa_0596 or Dacsa_0846 or Dacsa_0972 or Dacsa_1493 or Dacsa_2610 or Dacsa_2627 or Dacsa_2715
   KEGG R00376

39. ATP:dGDP phosphotransferase, EC 2.7.4.6
   H(+) + ATP + dGDP <-> dGTP(3-) + ADP  (intracellular)
   Genes: Dacsa_0656 or Dacsa_1965 or Dacsa_2681
   KEGG R01857

40. ATP:sulfate adenylyltransferase, EC 2.7.7.4
   H(+) + ATP + sulfate <-> diphosphate(3-) + adenosine 5'-phosphosulfate  (intracellular)
   Genes: Dacsa_0076
   KEGG R00529

41. APS:ATP adenylyltransferase, EC 2.7.7.53
   P(1),P(4)-bis(5'-adenosyl) tetraphosphate(4-) + sulfate <-> adenosine 5'-phosphosulfate + ATP  (intracellular)
   Genes: Dacsa_2033
   KEGG R01618

42. ATP:adenylylsulfate 3'-phosphotransferase, EC 2.7.1.25
   H(+) + 3'-phosphoadenosine-5'-phosphosulfate + ADP <-> adenosine 5'-phosphosulfate + ATP  (intracellular)
   Genes: Dacsa_1569 or Dacsa_0923
   KEGG R00509

43. GTP diphosphohydrolase (diphosphate-forming), EC 3.5.4.25, 3.6.1.19, 3.6.1.55, 3.6.1.8, 3.6.1.9
   H2O + GTP <-> H(+) + diphosphate(3-) + GMP(3-)  (intracellular)
   Genes: Dacsa_1300 or Dacsa_3164
   KEGG R00426

44. Guanosine 5'-monophosphate phosphohydrolase, EC 3.1.3.1, 3.1.3.2, 3.1.3.25, 3.1.3.31, 3.1.3.5, 3.1.3.6, 3.6.1.11
   guanosine + phosphate <-> GMP(3-) + H2O  (intracellular)
   Genes: Dacsa_0879 or Dacsa_1827
   KEGG R01227

45. GMP:diphosphate 5-phospho-alpha-D-ribosyltransferase, EC 2.4.2.22, 2.4.2.7, 2.4.2.8
   guanine + 5-phosphoribosyl diphosphate <-> diphosphate(3-) + GMP(3-)  (intracellular)
   Genes: Dacsa_1068
   KEGG R01229

46. XTP pyrophosphohydrolase, EC 3.6.1.-, 3.6.1.19
   H(+) + diphosphate(3-) + 5'-xanthylate(2-) <-> XTP(3-) + H2O  (intracellular)
   Genes: Dacsa_1300 or Dacsa_3164
   KEGG R02720

47. 2'-Deoxyinosine-5'-triphosphate pyrophosphohydrolase, EC 3.6.1.-, 3.6.1.19
   dITP + H2O <-> H(+) + diphosphate(3-) + dIMP  (intracellular)
   Genes: Dacsa_1300 or Dacsa_3164
   KEGG R03531

48. 1-(5'-Phosphoribosyl)-5-amino-4-imidazolecarboxamide:pyrophosphate phosphoribosyltransferase, EC 2.4.2.7
   5-phosphoribosyl diphosphate + 5-amino-4-imidazolecarboxyamide <-> diphosphate(3-) + 5-amino-1-(5-phospho-D-ribosyl)imidazole-4-carboxamide(2-)  (intracellular)
   Genes: Dacsa_1068
   KEGG R04378

49. 1-(5'-Phosphoribosyl)-5-amino-4-(N-succinocarboxamide)-imidazole AMP-lyase, EC 4.3.2.2
   (2S)-2-[5-amino-1-(5-O-phosphonato-beta-D-ribosyl)imidazole-4-carboxamido]succinate <-> 5-amino-1-(5-phospho-D-ribosyl)imidazole-4-carboxamide(2-) + fumarate(2-)  (intracellular)
   Genes: Dacsa_2172
   KEGG R04559

50. urate,NADH:oxygen oxidoreductase (5-hydroxyisourate forming), EC 1.14.13.113
   H(+) + NADH(2-) + dioxygen + 7,9-dihydro-1H-purine-2,6,8(3H)-trione <-> 5-hydroxyisouric acid + H2O + NAD(+)  (intracellular)
   Genes: Dacsa_0407
   KEGG R09514

51. 5-hydroxyisourate amidohydrolase, EC 3.5.2.17
   H(+) + 5-hydroxy-2-oxo-4-ureido-2,5-dihydro-1H-imidazole-5-carboxylate <-> 5-hydroxyisouric acid + H2O  (intracellular)
   Genes: Dacsa_0409
   KEGG R06601

52. Urate:oxygen oxidoreductase, EC 1.7.3.3
   H2O + dioxygen + 7,9-dihydro-1H-purine-2,6,8(3H)-trione <-> 5-hydroxyisouric acid + hydrogen peroxide  (intracellular)
   Genes: Dacsa_0407
   KEGG R02106

53. Urea amidohydrolase, EC 3.5.1.5
   2 H(+) + urea + H2O <-> CO(2) + 2 NH4(+)  (intracellular)
   Genes: Dacsa_1329 or Dacsa_1330 or Dacsa_1331 or Dacsa_1611 or Dacsa_1612
   KEGG R00131

54. 2-oxo-4-hydroxy-4-carboxy-5-ureidoimidazoline decarboxylase, EC 4.1.1.-, 4.1.1.n1
   H(+) + 5-hydroxy-2-oxo-4-ureido-2,5-dihydro-1H-imidazole-5-carboxylate <-> CO(2) + Allantoin  (intracellular)
   Genes: Dacsa_0410
   KEGG R06604, R06605

55. (S)(+)-Allantoin racemase, EC 5.1.99.3
   Allantoin <-> Allantoin  (intracellular)
   Genes: Dacsa_0400
   KEGG R03925

56. Xanthosine 5'-phosphate phosphohydrolase, EC 3.1.3.5
   H2O + 5'-xanthylate(2-) <-> xanthosine + phosphate  (intracellular)
   Genes: Dacsa_0879 or Dacsa_1827
   KEGG R02719

57. ATP:GDP phosphotransferase, EC 2.7.4.6, 2.7.4.8
   H(+) + GTP + ADP <-> ATP + GDP(2-)  (intracellular)
   Genes: Dacsa_0656 or Dacsa_1965 or Dacsa_2681
   KEGG R00330

58. ATP:D-ribose-5-phosphate diphosphotransferase, EC 2.7.6.1
   H(+) + AMP + 5-phosphoribosyl diphosphate <-> ATP + D-ribose 5-phosphate  (intracellular)
   Genes: Dacsa_1206
   KEGG R01049

59. D-Ribose 1,5-phosphomutase, EC 5.4.2.2, 5.4.2.7
   alpha-D-ribose 1-phosphate(2-) <-> D-ribose 5-phosphate  (intracellular)
   Genes: Dacsa_2418
   KEGG R01057

60. ADP-ribose ribophosphohydrolase, EC 3.6.1.-, 3.6.1.13, 3.6.1.21, 3.6.1.53
   H2O + ADP-D-ribose <-> 2 H(+) + AMP + D-ribose 5-phosphate  (intracellular)
   Genes: Dacsa_1395
   KEGG R01054

61. 1-(5-Phosphoribosyl)-5-amino-4-carboxyimidazole:L-aspartate ligase (ADP-forming), EC 6.3.2.6
   H(+) + (2S)-2-[5-amino-1-(5-O-phosphonato-beta-D-ribosyl)imidazole-4-carboxamido]succinate + ADP + phosphate <-> ATP + L-aspartate(1-) + 5-amino-1-(5-phosphonato-D-ribosyl)imidazole-4-carboxylate  (intracellular)
   Genes: Dacsa_0542
   KEGG R04591

62. 5-carboxyamino-1-(5-phospho-D-ribosyl)imidazole carboxymutase, EC 5.4.99.18
   5-amino-1-(5-phosphonato-D-ribosyl)imidazole-4-carboxylate <-> 5-carboxylatoamino-1-(5-O-phosphonato-D-ribosyl)imidazole(3-)  (intracellular)
   Genes: Dacsa_3189
   KEGG R07405

63. ATP:ADP phosphatransferase, EC 2.4.2.12, 2.7.4.6, 3.6.4.10
   ATP + ADP <-> ATP + ADP  (intracellular)
   Genes: Dacsa_0656 or Dacsa_1965 or Dacsa_2681
   KEGG R00124

64. ATP:AMP phosphotransferase, EC 2.7.4.3
   AMP + ATP <-> 2 ADP  (intracellular)
   Genes: Dacsa_3671
   KEGG R00127

65. ATP:IDP phosphotransferase, EC 2.7.4.6
   H(+) + ATP + IDP <-> ITP(3-) + ADP  (intracellular)
   Genes: Dacsa_0656
   KEGG R00722

66. guanosine 3'-diphosphate 5'-triphosphate 5'-phosphohydrolase, EC 3.6.1.11, 3.6.1.40
   2 H(+) + guanosine 3',5'-bis(diphosphate) + phosphate <-> H(+) + guanosine 3'-diphosphate 5'-triphosphate + H2O  (intracellular)
   Genes: Dacsa_0957
   KEGG R03409

67. ATP:GTP 3'-diphosphotransferase, EC 2.7.6.5
   H(+) + AMP + guanosine 3'-diphosphate 5'-triphosphate <-> ATP + GTP  (intracellular)
   Genes: Dacsa_1168
   KEGG R00429

68. ATP:dIDP phosphotransferase, EC 2.7.4.6
   dIDP + ATP <-> dITP + ADP  (intracellular)
   Genes: Dacsa_0656
   KEGG R03530

69. ADP:ATP adenylyltransferase, EC 2.7.7.53
   H(+) + ATP + ADP <-> P(1),P(4)-bis(5'-adenosyl) tetraphosphate(4-) + phosphate  (intracellular)
   Genes: Dacsa_2033
   KEGG R00126

70. ATP:adenosine 5'-phosphotransferase, EC 2.7.1.20, 2.7.1.74
   H(+) + AMP + ADP <-> adenosine + ATP  (intracellular)
   Genes: Dacsa_0879 or Dacsa_1827
   KEGG R00185

71. Adenosine 5'-monophosphate phosphohydrolase, EC 3.1.3.1, 3.1.3.2, 3.1.3.31, 3.1.3.5, 3.1.3.6, 3.6.1.11, 3.6.1.5, 3.6.1.9
   adenosine + phosphate <-> AMP + H2O  (intracellular)
   Genes: Dacsa_0879 or Dacsa_1827
   KEGG R00183

Genes: Dacsa_1965, Dacsa_2681, Dacsa_0656, Dacsa_2295, Dacsa_3230, Dacsa_1206, Dacsa_2418, Dacsa_3469, Dacsa_2890, Dacsa_1009, Dacsa_3471, Dacsa_1073, Dacsa_2172, Dacsa_0542, Dacsa_3028, Dacsa_0620, Dacsa_0621, Dacsa_0622, Dacsa_3519, Dacsa_3676, Dacsa_0596, Dacsa_0846, Dacsa_0972, Dacsa_1493, Dacsa_2610, Dacsa_2627, Dacsa_2715, Dacsa_3671, Dacsa_2700, Dacsa_0879, Dacsa_1827, Dacsa_1068, Dacsa_2701, Dacsa_3228, Dacsa_1913, Dacsa_2562, Dacsa_1329, Dacsa_1330, Dacsa_1331, Dacsa_1611, Dacsa_1612, Dacsa_0400, Dacsa_2033, Dacsa_0409, Dacsa_0957, Dacsa_1168, Dacsa_0076, Dacsa_1569, Dacsa_0923, Dacsa_0452, Dacsa_0453, Dacsa_0882, Dacsa_1300, Dacsa_3164, Dacsa_1395, Dacsa_2514, Dacsa_3189, Dacsa_0410, Dacsa_0407